Automatically generated model for Zebrafish-Skin-dko - Zebrafish-Skin-dko (SimonLammmm/ad-pd-retinoid): Phenylalanine metabolism
Organism: an organism or community that the file does not name
3 reactions.
The model file names no subsystems; reactions are grouped by the subsystem or pathway that their identifiers have in BiGG, VMH, KEGG or MetaCyc, so a group may be only a fragment of its pathway.

1. L-Phenylalanine:oxygen oxidoreductase (deaminating) [mitochondria] (PHEOXm), EC 1.4.3.2
   H2O + O2 + L-Phenylalanine -> Ammonia + Hydrogen peroxide + Phenylpyruvate  (mitochondrial matrix)
   KEGG R00689

2. L-Phenylalanine:2-oxoglutarate aminotransferase [mitochondria] (PHETA1m), EC 2.6.1.1, 2.6.1.5
   2-Oxoglutarate + L-Phenylalanine <-> L-Glutamate + Phenylpyruvate  (mitochondrial matrix)
   KEGG R00694

3. Aldehyde:NADP+ oxidoreductase [cytosol] (ALDD19x_P), EC 1.2.1.5
   H2O + Nicotinamide adenine dinucleotide phosphate + Phenylacetaldehyde -> Nicotinamide adenine dinucleotide phosphate - reduced + proton + Phenylacetic acid  (cytoplasm)
   KEGG R02537